ecHuman-basic (HanhanXioyoge/ECOMAP): Reactions with no subsystem (part 33 of 42)
Organism: Homo sapiens
8150 reactions and 2328 genes.

6172. UDP phosphohydrolase (MAR04059), EC 3.6.1.5, 3.6.1.6
   H2O + UDP => H+ + Pi + UMP  (endoplasmic reticulum)
   Genes: ENTPD2 or ENTPD1 or ENTPD3 or CANT1 or ENTPD5 or ENTPD8 or ENTPD4 or ENTPD6

6173. UDP phosphohydrolase (MAR04060), EC 3.6.1.5, 3.6.1.6
   H2O + UDP => H+ + Pi + UMP  (extracellular)
   Genes: ENTPD2 or ENTPD1 or ENTPD3 or CANT1 or ENTPD5 or ENTPD8 or ENTPD4 or ENTPD6

6174. UTP phosphohydrolase (MAR04061), EC 3.6.1.39, 3.6.1.5
   H2O + UTP => H+ + Pi + UDP  (extracellular)
   Genes: ENTPD1 or ENTPD3 or ENTPD8

6175. S-Adenosyl-L-methionine:DNA (cytosine-5-)-methyltransferase (MAR04072), EC 2.1.1.37
   DNA + SAM => DNA-5-methylcytosine + H+ + SAH  (cytosol)
   Genes: (DNMT3B and DNMT1) or TRDMT1 or DNMT3A or DNMT3L

6176. S-adenosyl-L-methionine carboxy-lyase [S-adenosyl 3-(methylsulfanyl)propylamine-forming] (MAR04073), EC 4.1.1.50
   H+ + SAM => CO2 + S-adenosylmethioninamine  (cytosol)
   Genes: AMD1

6177. Microsomal Epoxide Hydrolase (MAR04076), EC 3.3.2.9
   H2O + Dibenzo[A,L]Pyrene-11,12-Epoxide => Dibenzo[A,L]Pyrene-11,12-Diol  (peroxisome)
   Genes: EPHX2

6178. AMP aminohydrolase (MAR04080), EC 3.5.4.17, 3.5.4.6
   AMP + H2O => IMP + NH3  (cytosol)
   Genes: AMPD2 or AMPD1 or AMPD3

6179. adenosine 5'-monophosphate phosphohydrolase (MAR04081), EC 3.1.3.5
   AMP + H2O => adenosine + Pi  (extracellular)
   Genes: ACP3 or NT5C2 or NT5C1A or NT5C3A or NT5C or NT5E or NT5C3B or RBAK or NT5C1B or NT5M

6180. Adenosine aminohydrolase (MAR04482), EC 3.5.4.4
   adenosine + H2O => inosine + NH3  (extracellular)
   Genes: ADA2 or ADA

6181. adenosine 5'-monophosphate phosphohydrolase (MAR04082), EC 3.1.3.5
   AMP + H2O => adenosine + Pi  (mitochondria)
   Genes: ACP3 or NT5C2 or NT5C1A or NT5C3A or NT5C or NT5E or NT5C3B or RBAK or NT5C1B or NT5M

6182. ATP:adenosine 5'-phosphotransferase (MAR04083)
   adenosine + ATP => ADP + AMP + H+  (mitochondria)
   Genes: ADK or DCK

6183. AMP:diphosphate phospho-D-ribosyltransferase (MAR04086), EC 2.4.2.7
   adenine + PRPP => AMP + PPi  (extracellular)
   Genes: APRT

6184. glutathione:hydrogen-peroxide oxidoreductase (MAR04120), EC 1.11.1.9, 1.11.1.15
   2 GSH + H2O2 => GSSG + 2 H2O  (extracellular)
   Genes: GPX7 or PRDX1 or PRDX6 or PRDX5 or GPX8 or PRDX3 or GPX4 or PRDX2 or GPX2 or GPX6 or GPX3 or GPX5 or GPX1

6185. GDP phosphohydrolase (MAR04134), EC 3.6.1.5, 3.6.1.6, 3.6.1.42
   GDP + H2O => GMP + H+ + Pi  (extracellular)
   Genes: ENTPD2 or ENTPD1 or ENTPD3 or CANT1 or ENTPD5 or ENTPD8 or ENTPD4 or ENTPD6

6186. guanosine 5'-monophosphate phosphohydrolase (MAR04450), EC 3.1.3.5
   GMP + H2O => guanosine + Pi  (extracellular)
   Genes: ACP3 or NT5C2 or NT5C1A or NT5C3A or NT5C or NT5E or NT5C3B or RBAK or NT5C1B or NT5M

6187. ATP:GMP phosphotransferase (MAR04135), EC 2.7.4.8
   ADP + GDP => ATP + GMP  (mitochondria)
   Genes: GUK1

6188. ATP:GMP phosphotransferase (reversible) (MAR04135_REV), EC 2.7.4.8
   ATP + GMP => ADP + GDP  (mitochondria)
   Genes: GUK1

6189. ATP:guanosine 5'-phosphotransferase (MAR04451), EC 2.7.1.73
   ADP + GMP + H+ => ATP + guanosine  (mitochondria)

6190. GTP phosphohydrolase (MAR04136), EC 3.6.5.1, 3.6.5.2, 3.6.5.3, 3.6.5.4, 3.6.5.5, 3.6.5.6
   GTP + H2O => GDP + H+ + Pi  (extracellular)
   Genes: ENTPD2 or DNM2 or DNM1L or EEF1A2 or DNM1 or ENTPD1 or EFL1 or EEF1A1 or GFM2 or EEF2 or ENTPD3 or GFM1 or CANT1 or TUFM or ENTPD5 or ENTPD8 or ENTPD4 or ENTPD6 or DNM3

6191. GTP 7,8-8,9-dihydrolase (MAR04160), EC 3.5.4.16
   GTP + H2O => 6-[(1S,2R)-1,2-dihydroxy-3-triphosphooxypropyl]-7,8-dihydropterin + formate + H+  (cytosol)
   Genes: GCH1

6192. GTP 7,8-8,9-dihydrolase (MAR04162), EC 3.5.4.16
   GTP + H2O => 6-[(1S,2R)-1,2-dihydroxy-3-triphosphooxypropyl]-7,8-dihydropterin + formate + H+  (nucleus)
   Genes: GCH1

6193. 2-amino-4-hydroxy-6-(erythro-1,2,3-trihydroxypropyl) dihydropteridine triphosphate hydrolase (reversible) (MAR04818_REV), EC 3.5.4.16
   6-[(1S,2R)-1,2-dihydroxy-3-triphosphooxypropyl]-7,8-dihydropterin + H2O => 2,5-diamino-6-(5-triphosphoryl-3,4-trihydroxy-2-oxopentyl)-amino-4-oxopyrimidine  (nucleus)
   Genes: GCH1

6194. 2-amino-4-hydroxy-6-(erythro-1,2,3-trihydroxypropyl) dihydropteridine triphosphate hydrolase (MAR04818), EC 3.5.4.16
   2,5-diamino-6-(5-triphosphoryl-3,4-trihydroxy-2-oxopentyl)-amino-4-oxopyrimidine => 6-[(1S,2R)-1,2-dihydroxy-3-triphosphooxypropyl]-7,8-dihydropterin + H2O  (nucleus)
   Genes: GCH1

6195. 2-amino-4-hydroxy-6-(erythro-1,2,3-trihydroxypropyl) dihydropteridine triphosphate lyase (MAR08738), EC 4.2.3.12
   6-[(1S,2R)-1,2-dihydroxy-3-triphosphooxypropyl]-7,8-dihydropterin => 6-pyruvoyltetrahydropterin + triphosphate  (nucleus)
   Genes: PTS

6196. tetrahydrobiopterin:NADP+ oxidoreductase (6-pyruvoyltetrahydropterin-forming) (MAR08739), EC 1.1.1.153
   6-pyruvoyltetrahydropterin + 2 H+ + 2 NADPH => 2 NADP+ + tetrahydrobiopterin  (nucleus)
   Genes: SPR

6197. 2,5-diaminopyrimidine nucleoside triphosphate mutase (MAR04836), EC 3.5.4.16
   2,5-diamino-6-(5-triphosphoryl-3,4-trihydroxy-2-oxopentyl)-amino-4-oxopyrimidine => 2,5-diaminopyrimidine nucleoside triphosphate  (nucleus)
   Genes: GCH1

6198. formamidopyrimidine nucleoside triphosphate amidohydrolase (MAR04834), EC 3.5.4.16
   2,5-diaminopyrimidine nucleoside triphosphate + formate + H+ => formamidopyrimidine nucleoside triphosphate + H2O  (nucleus)
   Genes: GCH1

6199. formamidopyrimidine nucleoside triphosphate amidohydrolase (reversible) (MAR04834_REV), EC 3.5.4.16
   formamidopyrimidine nucleoside triphosphate + H2O => 2,5-diaminopyrimidine nucleoside triphosphate + formate + H+  (nucleus)
   Genes: GCH1

6200. 2,5-diaminopyrimidine nucleoside triphosphate mutase (reversible) (MAR04836_REV), EC 3.5.4.16
   2,5-diaminopyrimidine nucleoside triphosphate => 2,5-diamino-6-(5-triphosphoryl-3,4-trihydroxy-2-oxopentyl)-amino-4-oxopyrimidine  (nucleus)
   Genes: GCH1

6201. GTP diphosphohydrolase (diphosphate-forming) (MAR04168), EC 3.6.1.19, 3.6.1.8
   GTP + H2O => GMP + H+ + PPi  (cytosol)
   Genes: ITPA

6202. GTP 8,9-hydrolase (MAR04169), EC 3.5.4.16
   GTP + H2O => formamidopyrimidine nucleoside triphosphate  (cytosol)
   Genes: GCH1

6203. GTP 8,9-hydrolase (MAR04170), EC 3.5.4.16
   GTP + H2O => formamidopyrimidine nucleoside triphosphate  (nucleus)
   Genes: GCH1

6204. glutathione gamma-glutamylaminopeptidase (MAR04176), EC 2.3.2.2, 3.4.11.4
   GSH + H2O => cys-gly + glutamate  (extracellular)
   Genes: GGT5 or GGT1 or GGTLC2 or GGT7 or GGT6 or GGTLC3

6205. L-cysteinylglycine dipeptidase (MAR04329), EC 3.4.11.1, 3.4.11.2
   cys-gly + H2O => cysteine + glycine  (extracellular)
   Genes: LAP3 or NPEPPS or ANPEP

6206. gamma-glutamyl-beta-aminopropiononitrile amidohydrolase (MAR09572), EC 2.3.2.2
   glutamate + 2 H+ + L-3-cyanoalanine => CO2 + gamma-glutamyl-3-aminopropiononitrile + H2O  (extracellular)
   Genes: GGT5 or GGT1 or GGTLC2 or GGT7 or GGT6 or GGTLC3

6207. Gamma-Glutamyltransferase (reversible) (MAR12014_REV), EC 2.3.2.2
   glutamate + 5-S-Cysteinylglycine Dopa => 5-S-glutathionyl-L-dopa + H2O  (extracellular)
   Genes: GGT5

6208. Gamma-Glutamyltransferase (MAR12014), EC 2.3.2.2
   5-S-glutathionyl-L-dopa + H2O => glutamate + 5-S-Cysteinylglycine Dopa  (extracellular)
   Genes: GGT5

6209. Cysteinylglycine Dipeptidase (MAR12015)
   H2O + 5-S-Cysteinylglycine Dopa => 5-S-cysteinyldopa + glycine  (extracellular)

6210. cytidine-5'-monophosphate phosphohydrolase (MAR04177), EC 3.1.3.5
   CMP + H2O => cytidine + Pi  (cytosol)
   Genes: ACP3 or NT5C2 or NT5C1A or NT5C3A or NT5C or NT5E or NT5C3B or RBAK or NT5C1B or NT5M

6211. ATP:cytidine 5'-phosphotransferase (MAR04180), EC 2.7.1.48
   ATP + cytidine => ADP + CMP + H+  (cytosol)
   Genes: UCK1 or UCK2 or UCKL1

6212. GTP:cytidine 5'-phosphotransferase (MAR04182), EC 2.7.1.-
   cytidine + GTP => CMP + GDP + H+  (cytosol)
   Genes: FAM20B or FN3KRP or NOL9 or FN3K or FGGY

6213. Cytidine aminohydrolase (MAR04580), EC 3.5.4.5
   cytidine + H2O => NH3 + uridine  (cytosol)
   Genes: AICDA or CDA or APOBEC4

6214. cytidine-5'-monophosphate phosphohydrolase (MAR04179), EC 3.1.3.5
   CMP + H2O => cytidine + Pi  (extracellular)
   Genes: ACP3 or NT5C2 or NT5C1A or NT5C3A or NT5C or NT5E or NT5C3B or RBAK or NT5C1B or NT5M

6215. CTP phosphohydrolase (MAR04192), EC 3.6.1.5
   CTP + H2O => CDP + H+ + Pi  (extracellular)
   Genes: ENTPD1 or ENTPD3 or ENTPD8

6216. CDP phosphohydrolase (MAR04183), EC 3.6.1.5
   CDP + H2O => CMP + H+ + Pi  (extracellular)
   Genes: ENTPD1 or ENTPD3 or ENTPD8

6217. uridine triphosphate pyrophosphohydrolase (MAR04211), EC 3.6.1.19
   H2O + UTP => H+ + PPi + UMP  (extracellular)
   Genes: ITPA

6218. MAR04263, EC 3.6.1.22
   H2O + NAD+ => AMP + 2 H+ + nicotinamide D-ribonucleotide  (cytosol)
   Genes: NUDT12

6219. MAR04267, EC 2.7.7.1
   ATP + H+ + nicotinamide D-ribonucleotide => NAD+ + PPi  (mitochondria)
   Genes: NMNAT2 or NMNAT3 or NMNAT1

6220. ATP:NAD+ 2'-phosphotransferase (MAR04268), EC 2.7.1.23
   ATP + NAD+ => ADP + H+ + NADP+  (mitochondria)
   Genes: NADK2

6221. ATP:NAD+ 2'-phosphotransferase (MAR04269), EC 2.7.1.23
   ATP + NAD+ => ADP + H+ + NADP+  (cytosol)
   Genes: NADK

6222. NADP+ 2'-phosphohydrolase (MAR04270), EC 3.1.3.2
   H2O + NADP+ => NAD+ + Pi  (cytosol)
   Genes: ACP3 or ACP5 or ACP4 or PXYLP1 or ACP6 or ACP7

6223. ATP:nicotinamide-nucleotide adenylyltransferase (MAR04276), EC 2.7.7.1
   ATP + H+ + nicotinate ribonucleotide => deamido-NAD + PPi  (nucleus)
   Genes: NMNAT1

6224. deamido-NAD+:ammonia ligase (AMP-forming) (MAR04278), EC 6.3.5.1
   ATP + deamido-NAD + NH3 => AMP + NAD+ + PPi  (nucleus)
   Genes: NADSYN1

6225. ITP phosphohydrolase (MAR04290), EC 3.6.1.5
   H2O + ITP => H+ + IDP + Pi  (extracellular)
   Genes: ENTPD1 or ENTPD3 or ENTPD8

6226. IDP phosphohydrolase (MAR04342), EC 3.6.1.5, 3.6.1.6
   H2O + IDP => H+ + IMP + Pi  (extracellular)
   Genes: ENTPD2 or ENTPD1 or ENTPD3 or CANT1 or ENTPD5 or ENTPD8 or ENTPD4 or ENTPD6

6227. sucrose glucohydrolase (MAR04303), EC 3.2.1.10, 3.2.1.20, 3.2.1.48
   H2O + sucrose => fructose + glucose  (extracellular)
   Genes: SI or GAA or GANC or MGAM

6228. Galactosylglycerol galactohydrolase (MAR04416), EC 3.2.1.22, 3.2.1.23
   galactosylglycerol + H2O => galactose + glycerol  (extracellular)
   Genes: GLA or GLB1 or RPL36A

6229. L-ornithine carboxy-lyase (putrescine-forming) (MAR04422), EC 4.1.1.17
   H+ + ornithine => CO2 + putrescine  (extracellular)
   Genes: ODC1

6230. Putrescine:oxygen oxidoreductase (deaminating) (MAR04423), EC 1.4.3.10, 1.4.3.6
   H2O + O2 + putrescine => 4-aminobutanal + H+ + H2O2 + NH3  (extracellular)
   Genes: AOC1 or AOC3 or AOC2

6231. Activation of Adipic Acid for Formation of Adipoyl Carnitine (MAR04441)
   ATP + CoA + Adipic Acid => AMP + PPi + Adipoyl Coenzyme A  (cytosol)

6232. 5,6-dihydrothymine:NAD+ oxidoreductase (MAR04471), EC 1.3.1.2
   H+ + NADH + thymine => dihydrothymine + NAD+  (mitochondria)
   Genes: DPYD

6233. ATP:D-glucosamine 6-phosphotransferase (MAR04494), EC 2.7.1.1
   ATP + glucosamine => ADP + glucosamine-6-phosphate + H+  (cytosol)
   Genes: GCK or HKDC1 or HK1 or HK2 or HK3

6234. Activation of Dodecanedioic Acid (MAR04511)
   ATP + CoA + Dodecanedioic Acid => AMP + PPi + Dodecanedioyl Coenzyme A  (cytosol)

6235. UDP-N-acetyl-D-glucosamine 2-epimerase (MAR04525), EC 5.1.3.14
   H2O + UDP-N-acetylglucosamine => H+ + N-acetyl-D-mannosamine + UDP  (endoplasmic reticulum)
   Genes: GNE

6236. ATP:dGDP phosphotransferase (MAR04572), EC 2.7.4.6
   ADP + dGTP => ATP + dGDP  (mitochondria)
   Genes: NME3 or NME4 or NME7 or NME6 or NME1 or NME2

6237. 2-Deoxyuridine 5-Diphosphate:Oxidized-Thioredoxin 2-Oxidoreductase (MAR02357), EC 1.17.4.1
   dGDP + H2O + oxidized thioredoxin => GDP + thioredoxin  (mitochondria)
   Genes: FBXO48 and RRM2 and RRM1 and RRM2B

6238. 2'-deoxyuridine 5'-triphosphate:oxydized-thioredoxin 2'-oxidoreductase (reversible) (MAR06621_REV), EC 1.17.4.1
   thioredoxin + UTP => dUTP + H2O + oxidized thioredoxin  (mitochondria)
   Genes: FBXO48 and RRM2 and RRM1 and RRM2B

6239. dUTP nucleotidohydrolase (MAR04643), EC 3.6.1.23, 3.6.1.19
   dUTP + H2O => dUMP + H+ + PPi  (mitochondria)
   Genes: ITPA or DUT

6240. ATP:dUMP phosphotransferase (MAR04640), EC 2.7.4.4, 2.7.4.9
   ATP + dUMP => ADP + dUDP  (mitochondria)
   Genes: DTYMK

6241. ATP:dUDP phosphotransferase (MAR04675), EC 2.7.4.6
   ATP + dUDP => ADP + dUTP  (mitochondria)
   Genes: NME3 or NME4 or NME7 or NME6 or NME1 or NME2

6242. 2'-deoxyuridine 5'-triphosphate:oxydized-thioredoxin 2'-oxidoreductase (MAR06621), EC 1.17.4.1
   dUTP + H2O + oxidized thioredoxin => thioredoxin + UTP  (mitochondria)
   Genes: FBXO48 and RRM2 and RRM1 and RRM2B

6243. ATP:UDP phosphotransferase (MAR07883), EC 2.7.4.6
   ADP + UTP => ATP + UDP  (mitochondria)
   Genes: NME3 or NME4 or NME7 or AK9 or NME6 or NME1 or NME2

6244. 2'-deoxyuridine 5'-monophosphate phosphohydrolase (MAR06626), EC 3.1.3.-
   dUMP + H2O => deoxyuridine + Pi  (mitochondria)
   Genes: NT5C or NT5M

6245. MAR06624, EC 2.7.1.21
   deoxyuridine + dGTP => dGDP + dUMP + H+  (mitochondria)
   Genes: TK2

6246. 2'-deoxyguanosine 5'-diphosphate:oxidized-thioredoxin 2'-oxidoreductase (MAR05416), EC 1.17.4.1
   dGDP + H2O + mitooxidized thioredoxin => GDP + mitothioredoxin  (mitochondria)
   Genes: FBXO48 and RRM2 and RRM1 and RRM2B

6247. MAR08481
   dADP + dGDP => dATP + dGMP  (mitochondria)

6248. ATP:dADP phosphotransferase (MAR04420), EC 2.7.4.6
   ADP + dATP => ATP + dADP  (mitochondria)
   Genes: NME3 or NME4 or NME7 or NME6 or NME1 or NME2

6249. 2-Deoxyuridine 5-Diphosphate:Oxidized-Thioredoxin 2-Oxidoreductase (MAR02352), EC 1.17.4.1
   dADP + H2O + oxidized thioredoxin => ADP + thioredoxin  (mitochondria)
   Genes: FBXO48 and RRM2 and RRM1 and RRM2B

6250. 2'-deoxyadenosine 5'-diphosphate:oxidized-thioredoxin 2'-oxidoreductase (MAR05415), EC 1.17.4.1
   dADP + H2O + mitooxidized thioredoxin => ADP + mitothioredoxin  (mitochondria)
   Genes: FBXO48 and RRM2 and RRM1 and RRM2B

6251. MAR06612, EC 2.7.4.9
   dADP + dTDP => dATP + dTMP  (mitochondria)
   Genes: DTYMK

6252. (reversible) (MAR06612_REV), EC 2.7.4.9
   dATP + dTMP => dADP + dTDP  (mitochondria)
   Genes: DTYMK

6253. MAR06615, EC 2.7.4.6
   dADP + dTTP => dATP + dTDP  (mitochondria)
   Genes: NME3 or NME4 or NME7 or NME6 or NME1 or NME2

6254. (reversible) (MAR06615_REV), EC 2.7.4.6
   dATP + dTDP => dADP + dTTP  (mitochondria)
   Genes: NME3 or NME4 or NME7 or NME6 or NME1 or NME2

6255. ATP:dTDP phosphotransferase (MAR07886), EC 2.7.4.6
   ADP + dTTP => ATP + dTDP  (mitochondria)
   Genes: NME3 or NME4 or NME7 or AK9 or NME6 or NME1 or NME2

6256. ATP:dTDP phosphotransferase (reversible) (MAR07886_REV), EC 2.7.4.6
   ATP + dTDP => ADP + dTTP  (mitochondria)
   Genes: NME3 or NME4 or NME7 or AK9 or NME6 or NME1 or NME2

6257. (reversible) (MAR08481_REV)
   dATP + dGMP => dADP + dGDP  (mitochondria)

6258. thymidylate 5'-phosphohydrolase (MAR04484), EC 3.1.3.5, 3.1.3.35
   dTMP + H2O => Pi + thymidine  (mitochondria)
   Genes: ACP3 or NT5C2 or NT5C1A or NT5C3A or NT5C or NT5E or NT5C3B or RBAK or NT5C1B or NT5M

6259. ATP:thymidine 5'-phosphotransferase (MAR04483), EC 2.7.1.21
   ATP + thymidine => ADP + dTMP + H+  (mitochondria)
   Genes: TK2

6260. DTMP Kinase in Mitochondria (MAR08274)
   ATP + dTMP => ADP + dTDP  (mitochondria)
   Genes: DTYMK

6261. ATP:deoxyuridine 5'-phosphotransferase (MAR06625), EC 2.7.1.21
   ATP + deoxyuridine => ADP + dUMP + H+  (mitochondria)
   Genes: TK2

6262. NADPH:oxidized-thioredoxin oxidoreductase (MAR08482), EC 1.8.1.9
   H+ + NADPH + oxidized thioredoxin => NADP+ + thioredoxin  (mitochondria)
   Genes: TXNRD2

6263. ATP:deoxyguanosine 5'-phosphotransferase (MAR04601), EC 2.7.1.113
   ATP + deoxyguanosine => ADP + dGMP + H+  (mitochondria)
   Genes: DGUOK

6264. dihydrofolate:NADP+ oxidoreductase (MAR04656), EC 1.5.1.3
   folate + NADPH => dihydrofolate + NADP+  (mitochondria)
   Genes: DHFR2 or DHFR

6265. ATP:pantothenate 4'-phosphotransferase (MAR04715), EC 2.7.1.33, 2.7.1.34
   ATP + pantetheine => ADP + H+ + phosphopantetheine  (mitochondria)
   Genes: PANK3 or PANK2 or PANK1

6266. [Acyl-carrier-protein] 4'-pantetheine-phosphohydrolase (MAR04499), EC 3.1.4.14
   H+ + mitoApo-[ACP] + phosphopantetheine => H2O + mitoACP  (mitochondria)

6267. ATP:pantetheine-4'-phosphate adenylyltransferase (MAR04734), EC 2.7.7.3
   ATP + H+ + phosphopantetheine => dephospho-CoA + PPi  (mitochondria)
   Genes: COASY

6268. ATP:dephospho-CoA 3'-phosphotransferase (MAR04058), EC 2.7.1.24
   ATP + dephospho-CoA => ADP + CoA + H+  (mitochondria)
   Genes: COASY

6269. 5-aminolevulinate hydro-lyase (adding 5-aminolevulinate and cyclizing (MAR04744), EC 4.2.1.24
   2 5-aminolevulinate => H+ + 2 H2O + porphobilinogen  (cytosol)
   Genes: ALAD

6270. porphobilinogen:(4-[2-carboxyethyl]-3-[carboxymethyl]pyrrol-2-yl)methyltransferase (hydrolysing) (MAR04746), EC 2.5.1.61
   H2O + 4 porphobilinogen => 4 H+ + hydroxymethylbilane + 4 NH3  (cytosol)
   Genes: HMBS

6271. Hydroxymethylbilane hydro-lyase(cyclizing) (MAR04748), EC 4.2.1.75
   hydroxymethylbilane => H2O + uroporphyrinogen  (cytosol)
   Genes: UROS

6272. Uroporphyrinogen-III carboxy-lyase (MAR04750), EC 4.1.1.37
   4 H+ + uroporphyrinogen => 4 CO2 + coproporphyrinogen  (cytosol)
   Genes: UROD

6273. Coproporphyrinogen:oxygen oxidoreductase(decarboxylating) (MAR04752), EC 1.3.3.3
   coproporphyrinogen + 2 H+ + O2 => 2 CO2 + 2 H2O + protoporphyrinogen  (cytosol)
   Genes: CPOX

6274. protoporphyrinogen-IX:oxygen oxidoreductase (MAR04757), EC 1.3.3.4
   3 O2 + protoporphyrinogen => 3 H2O2 + protoporphyrin  (cytosol)
   Genes: PPOX

6275. Ferrochelatase, Cytosol (MAR11406)
   Fe2+ + protoporphyrin => 2 H+ + heme  (cytosol)

6276. Heme Oxygenase 1 (MAR01450), EC 1.14.99.3
   5 H+ + heme + 3 NADPH + 3 O2 => biliverdin + CO + Fe2+ + 3 H2O + 3 NADP+  (cytosol)
   Genes: HMOX1 or HMOX2

6277. Bilirubin:NAD+ oxidoreductase (MAR04764), EC 1.3.1.24
   biliverdin + H+ + NADH => bilirubin + NAD+  (cytosol)
   Genes: BLVRB or BLVRA

6278. Bilirubin:NADP+ oxidoreductase (MAR08634), EC 1.5.1.30, 1.3.1.24
   biliverdin + H+ + NADPH => bilirubin + NADP+  (cytosol)
   Genes: BLVRB or BLVRA

6279. Ferroxidase (MAR11407)
   4 Fe2+ + 4 H+ + O2 => 4 Fe3+ + 2 H2O  (cytosol)
   Genes: HEPH

6280. MAR09717
   globin + heme => hemoglobin  (cytosol)

6281. MAR04763, EC 1.14.99.3
   3 FADH2 + 2 H+ + hemoglobin + 3 O2 => biliverdin + CO + 3 FAD + Fe3+ + globin + 3 H2O  (cytosol)
   Genes: HMOX1 or HMOX2

6282. Protoporphyrinogen Oxidase (Aerobic) (MAR11316)
   1.5 O2 + protoporphyrinogen => 3 H2O + protoporphyrin  (cytosol)

6283. (reversible) (MAR04770_REV)
   coproporphyrinogen => coproporphyrin + 6 H+  (cytosol)

6284. MAR04770
   coproporphyrin + 6 H+ => coproporphyrinogen  (cytosol)

6285. (reversible) (MAR04768_REV)
   uroporphyrinogen => 6 H+ + uroporphyrin  (cytosol)

6286. MAR04768
   6 H+ + uroporphyrin => uroporphyrinogen  (cytosol)

6287. (reversible) (MAR04769_REV)
   uroporphyrinogen => 6 H+ + uroporphyrin I  (cytosol)

6288. MAR04769
   6 H+ + uroporphyrin I => uroporphyrinogen  (cytosol)

6289. (reversible) (MAR04771_REV)
   hydroxymethylbilane => H2O + uroporphyrinogen I  (cytosol)

6290. MAR04771
   H2O + uroporphyrinogen I => hydroxymethylbilane  (cytosol)

6291. Uroporphyrinogen I carboxy-lyase (MAR04772), EC 4.1.1.37
   4 H+ + uroporphyrinogen I => 4 CO2 + coproporphyrinogen I  (cytosol)
   Genes: UROD

6292. (reversible) (MAR04773_REV)
   coproporphyrinogen I => coproporphyrin I + 6 H+  (cytosol)

6293. MAR04773
   coproporphyrin I + 6 H+ => coproporphyrinogen I  (cytosol)

6294. protoporphyrinogen-IX:oxygen oxidoreductase (MAR04755), EC 1.3.3.4
   3 O2 + protoporphyrinogen => 3 H2O2 + protoporphyrin  (mitochondria)
   Genes: PPOX

6295. (S)-Methylmalonate semialdehyde:NAD+ oxidoreductase (MAR04797), EC 1.2.1.3
   2-methyl-3-oxopropanoate + H2O + NAD+ => 2 H+ + methylmalonate + NADH  (cytosol)
   Genes: ALDH3A2 or ALDH2 or ALDH1B1 or ALDH9A1 or ALDH7A1

6296. alpha,alpha-trehalose glucohydrolase (MAR04837), EC 3.2.1.28
   H2O + trehalose => 2 glucose  (extracellular)
   Genes: TREH or PGGHG

6297. MAR04842, EC 1.2.1.5
   SAM => activated methyl group + SAH  (cytosol)
   Genes: ALDH3B1 or ALDH3A1 or ALDH3B2 or ALDH1A3

6298. MAR05127
   NH4+ => H+ + NH3  (cytosol)

6299. (reversible) (MAR05127_REV)
   H+ + NH3 => NH4+  (cytosol)

6300. MAR05128
   NH4+ => H+ + NH3  (extracellular)

6301. (reversible) (MAR05128_REV)
   H+ + NH3 => NH4+  (extracellular)

6302. MAR05233
   HDL remnant => 2 apoA1 + 30 H+ + 90 PC-LD pool + 25 PE-LD pool + 30 PS-LD pool + 75 SM pool  (lysosome)

6303. MAR05284
   apoA1 + 266 ATP + 532 H2O => 266 ADP + 23 alanine + 17 arginine + 5 asparagine + 16 aspartate + 30 glutamate + 19 glutamine + 11 glycine + 273 H+ + 6 histidine + 41 leucine + 22 lysine + 4 methionine + 8 phenylalanine + 266 Pi + 10 proline + 16 serine + 12 threonine + 5 tryptophan + 7 tyrosine + 15 valine  (lysosome)
   Genes: CTSA or CTSG or LGMN or CTSZ or CTSH or CTSC or CTSD or CTSL or CTSV or CTSK or CTSS or CTSB or TPP1 or CTSW or CTSF or CTSE or CTSO

6304. phosphatidylcholine 2-acylhydrolase (MAR05254), EC 3.1.1.4
   H2O + PC-LD pool => 2-lysolecithin pool + H+ + fatty acid pool  (lysosome)
   Genes: PLA2G10 or PLA2G3 or PLA2G4C or PLA2G4A or PLA2G2D or PLA2G12A or PLA2G5 or PLA2G2F or PLA2G4D or PLB1 or PLA2G4F or PLA2G1B or PLAAT3 or PLA2G6 or PLA2G4E or PLA2G2A or PLA2G2E or PLA2G4B

6305. Sphingomyelin cholinephosphohydrolase (MAR00797), EC 3.1.4.12
   H2O + SM pool => ceramide pool + H+ + phosphocholine  (lysosome)
   Genes: SMPD3 or SMPD2 or SMPD4 or SMPD1 or ENPP7

6306. MAR05238
   LDL remnant => 25 2-lysolecithin pool + apoB100 + 110 CDP-diacylglycerol-LD-PI pool + 220 H+ + 425 PC-LD pool + 30 PE-LD pool + 160 SM pool  (lysosome)

6307. MAR05265
   apoB100 + 4560 ATP + 9120 H2O => 4560 ADP + 275 alanine + 150 arginine + 247 asparagine + 233 aspartate + 25 cysteine + 298 glutamate + 230 glutamine + 207 glycine + 4584 H+ + 115 histidine + 285 isoleucine + 533 leucine + 357 lysine + 79 methionine + 224 phenylalanine + 4560 Pi + 171 proline + 392 serine + 300 threonine + 37 tryptophan + 151 tyrosine + 252 valine  (lysosome)
   Genes: CTSA or CTSG or LGMN or CTSZ or CTSH or CTSC or CTSD or CTSL or CTSV or CTSK or CTSS or CTSB or TPP1 or CTSW or CTSF or CTSE or CTSO

6308. MAR05243
   VLDL remnant => 165 2-lysolecithin pool + apoB100 + 7 apoE + 500 cholesterol + 1645 cholesterol-ester pool + H+ + 2165 PC-LD pool + 185 PE-LD pool + PI pool + 755 SM pool  (lysosome)

6309. MAR05282
   apoE + 316 ATP + 632 H2O => 316 ADP + 39 alanine + 34 arginine + asparagine + 11 aspartate + 2 cysteine + 40 glutamate + 32 glutamine + 18 glycine + 320 H+ + 2 histidine + 2 isoleucine + 41 leucine + 13 lysine + 8 methionine + 4 phenylalanine + 316 Pi + 8 proline + 14 serine + 12 threonine + 8 tryptophan + 4 tyrosine + 24 valine  (lysosome)
   Genes: CTSA or CTSG or LGMN or CTSZ or CTSH or CTSC or CTSD or CTSL or CTSV or CTSK or CTSS or CTSB or TPP1 or CTSW or CTSF or CTSE or CTSO

6310. MAR05247
   chylomicron remnant => 2-lysolecithin pool + apoB48 + apoE + 2 cholesterol + 3 cholesterol-ester pool + 2 H+ + PC-LD pool + PE-LD pool + PI pool + PS-LD pool + SM pool + 90 TAG-chylomicron pool  (lysosome)

6311. MAR05290
   apoB48 + 4562 ATP + 9124 H2O => 4562 ADP + 276 alanine + 150 arginine + 245 asparagine + 234 aspartate + 24 cysteine + 297 glutamate + 231 glutamine + 207 glycine + 4587 H+ + 114 histidine + 287 isoleucine + 536 leucine + 356 lysine + 79 methionine + 224 phenylalanine + 4562 Pi + 171 proline + 393 serine + 299 threonine + 37 tryptophan + 153 tyrosine + 250 valine  (lysosome)
   Genes: CTSA or CTSG or LGMN or CTSZ or CTSH or CTSC or CTSD or CTSL or CTSV or CTSK or CTSS or CTSB or TPP1 or CTSW or CTSF or CTSE or CTSO

6312. MAR05257
   fatty acid-LD-PC pool (liver tissue) => 0.0005 (10Z)-heptadecenoic acid + 0.0005 (11Z,14Z)-eicosadienoic acid + 0.0005 (11Z,14Z,17Z)-eicosatrienoic acid + 0.0005 (13Z)-eicosenoic acid + 0.0005 (13Z)-octadecenoic acid + 0.0005 (13Z,16Z)-docosadienoic acid + 0.0039 (4Z,7Z,10Z,13Z,16Z)-DPA + 0.0005 (6Z,9Z)-octadecadienoic acid + 0.0005 (6Z,9Z,12Z,15Z,18Z)-TPA + 0.0005 (6Z,9Z,12Z,15Z,18Z,21Z)-THA + 0.0005 (7Z)-octadecenoic acid + 0.0005 (7Z)-tetradecenoic acid + 0.0005 (9E)-tetradecenoic acid + 0.0005 (9Z,12Z,15Z,18Z)-TTA + 0.0005 (9Z,12Z,15Z,18Z,21Z)-TPA + 0.0005 10,13,16,19-docosatetraenoic acid + 0.0005 10,13,16-docosatriynoic acid + 0.0005 12,15,18,21-tetracosatetraenoic acid + 0.0005 13,16,19-docosatrienoic acid + 0.0005 7-palmitoleic acid + 0.0005 8,11-eicosadienoic acid + 0.0005 9-eicosenoic acid + 0.0005 9-heptadecylenic acid + 0.0011 adrenic acid + 0.0709 arachidonate + 0.0005 behenic acid + 0.0005 cerotic acid + 0.0005 cis-cetoleic acid + 0.0005 cis-erucic acid + 0.0005 cis-gondoic acid + 0.0271 cis-vaccenic acid + 0.0252 DHA + 0.0228 dihomo-gamma-linolenate + 0.0056 DPA + 0.0005 eicosanoate + 0.0005 elaidate + 0.0109 EPA + 0.0036 gamma-linolenate + 0.0005 heneicosanoic acid + 0.0005 lauric acid + 0.0005 lignocerate + 0.2479 linoleate + 0.0047 linolenate + 0.0005 margaric acid + 0.0005 mead acid + 0.0054 myristic acid + 0.0005 nervonic acid + 0.0005 nonadecylic acid + 0.1143 oleate + 0.0178 omega-3-arachidonic acid + 0.2781 palmitate + 0.0105 palmitolate + 0.0005 pentadecylic acid + 0.0005 physeteric acid + 0.1271 stearate + 0.0026 stearidonic acid + 0.0005 tricosanoic acid + 0.0005 tridecylic acid + 0.0005 ximenic acid  (endoplasmic reticulum)

6313. MAR02942, EC 6.2.1.3
   ATP + CoA + lauric acid => AMP + lauroyl-CoA + PPi  (endoplasmic reticulum)
   Genes: ACSL4 or ACSBG1 or ACSL3 or ACSBG2 or SLC27A2 or ACSL1 or ACSL6 or ACSL5

6314. MAR20027
   lauric acid + O2 + FMNH2 => FMN + H2O + 11-hydroxydodecanoate  (endoplasmic reticulum)
   Genes: CYP2E1

6315. MAR20055, EC 1.2.1.3, 1.2.1.48, 1.2.1.5
   2 H+ + lauric acid + NADH => H2O + NAD+ + dodecanal  (endoplasmic reticulum)
   Genes: ALDH3A2

6316. MAR02944, EC 6.2.1.3
   ATP + CoA + myristic acid => AMP + myristoyl-CoA + PPi  (endoplasmic reticulum)
   Genes: ACSL4 or ACSBG1 or ACSL3 or ACSBG2 or SLC27A2 or ACSL1 or ACSL6 or ACSL5

6317. MAR20029
   myristic acid + O2 + FMNH2 => FMN + H2O + 13-hydroxytetradecanoate  (endoplasmic reticulum)
   Genes: CYP2E1

6318. Long-Chain-Fatty-Acid---Coa Ligase (MAR02310), EC 6.2.1.3
   ATP + CoA + palmitolate => (2E)-hexadecenoyl-CoA + AMP + PPi  (endoplasmic reticulum)
   Genes: ACSL4 or ACSL3 or ACSBG2 or SLC27A2 or ACSL1 or ACSL6 or ACSL5

6319. MAR02952, EC 6.2.1.3
   ATP + CoA + palmitolate => AMP + palmitoleoyl-CoA + PPi  (endoplasmic reticulum)
   Genes: ACSL4 or ACSBG1 or ACSL3 or ACSBG2 or SLC27A2 or ACSL1 or ACSL6 or ACSL5

6320. MAR02948, EC 6.2.1.3
   ATP + CoA + pentadecylic acid => AMP + pentadecanoyl-CoA + PPi  (endoplasmic reticulum)
   Genes: ACSL4 or ACSBG1 or ACSL3 or ACSBG2 or SLC27A2 or ACSL1 or ACSL6 or ACSL5

6321. MAR02945, EC 6.2.1.3
   ATP + CoA + physeteric acid => 5-tetradecenoyl-CoA + AMP + PPi  (endoplasmic reticulum)
   Genes: ACSL4 or ACSBG1 or ACSL3 or ACSBG2 or SLC27A2 or ACSL1 or ACSL6 or ACSL5

6322. MAR02943, EC 6.2.1.3
   ATP + CoA + tridecylic acid => AMP + PPi + tridecanoyl-CoA  (endoplasmic reticulum)
   Genes: ACSL4 or ACSBG1 or ACSL3 or ACSBG2 or SLC27A2 or ACSL1 or ACSL6 or ACSL5

6323. MAR05259
   albumin + 608 ATP + 1216 H2O => 608 ADP + 63 alanine + 27 arginine + 17 asparagine + 36 aspartate + 35 cysteine + 62 glutamate + 20 glutamine + 13 glycine + 619 H+ + 16 histidine + 9 isoleucine + 64 leucine + 60 lysine + 7 methionine + 35 phenylalanine + 608 Pi + 24 proline + 28 serine + 29 threonine + 2 tryptophan + 19 tyrosine + 43 valine  (lysosome)
   Genes: CTSA or CTSG or LGMN or CTSZ or CTSH or CTSC or CTSD or CTSL or CTSV or CTSK or CTSS or CTSB or TPP1 or CTSW or CTSF or CTSE or CTSO

6324. MAR05261
   antichymotrypsin + 422 ATP + 844 H2O => 422 ADP + 34 alanine + 16 arginine + 19 asparagine + 25 aspartate + 3 cysteine + 29 glutamate + 17 glutamine + 16 glycine + 434 H+ + 9 histidine + 20 isoleucine + 59 leucine + 26 lysine + 14 methionine + 25 phenylalanine + 422 Pi + 16 proline + 30 serine + 29 threonine + 3 tryptophan + 9 tyrosine + 24 valine  (lysosome)
   Genes: CTSA or CTSG or LGMN or CTSZ or CTSH or CTSC or CTSD or CTSL or CTSV or CTSK or CTSS or CTSB or TPP1 or CTSW or CTSF or CTSE or CTSO

6325. MAR05263
   antitrypsin + 417 ATP + 834 H2O => 417 ADP + 26 alanine + 7 arginine + 19 asparagine + 24 aspartate + 3 cysteine + 32 glutamate + 18 glutamine + 24 glycine + 432 H+ + 13 histidine + 20 isoleucine + 51 leucine + 34 lysine + 10 methionine + 27 phenylalanine + 417 Pi + 19 proline + 25 serine + 30 threonine + 3 tryptophan + 6 tyrosine + 27 valine  (lysosome)
   Genes: CTSA or CTSG or LGMN or CTSZ or CTSH or CTSC or CTSD or CTSL or CTSV or CTSK or CTSS or CTSB or TPP1 or CTSW or CTSF or CTSE or CTSO

6326. MAR05267
   86 ATP + 172 H2O + mitoApo-[ACP] => 86 ADP + 3 alanine + arginine + asparagine + 13 aspartate + cysteine + 9 glutamate + 3 glutamine + 3 glycine + 100 H+ + histidine + 8 isoleucine + 10 leucine + 7 lysine + 5 methionine + 3 phenylalanine + 86 Pi + 5 proline + 3 serine + threonine + 4 tyrosine + 6 valine  (mitochondria)

6327. L-arginine carboxy-lyase (agmatine-forming) (MAR04191), EC 4.1.1.19
   arginine + H+ => agmatine + CO2  (mitochondria)
   Genes: AZIN2

6328. Agmatine amidinohydrolase (MAR04424), EC 3.5.3.11
   agmatine + H2O => putrescine + urea  (mitochondria)
   Genes: AGMAT

6329. L-Arginine amidinohydrolase (MAR08426), EC 3.5.3.1
   arginine + H2O => ornithine + urea  (mitochondria)
   Genes: ARG2

6330. L-glutamine amidohydrolase (MAR03892), EC 3.5.1.2, 3.5.1.38
   glutamine + H2O => glutamate + H+ + NH3  (mitochondria)
   Genes: GLS

6331. MAR05272
   2673 ATP + fibrinogen + 5346 H2O => 2673 ADP + 134 alanine + 134 arginine + 138 asparagine + 176 aspartate + 48 cysteine + 186 glutamate + 110 glutamine + 262 glycine + 2747 H+ + 62 histidine + 104 isoleucine + 166 leucine + 154 lysine + 48 methionine + 98 phenylalanine + 2673 Pi + 114 proline + 278 serine + 182 threonine + 60 tryptophan + 98 tyrosine + 122 valine  (lysosome)
   Genes: CTSA or CTSG or LGMN or CTSZ or CTSH or CTSC or CTSD or CTSL or CTSV or CTSK or CTSS or CTSB or TPP1 or CTSW or CTSF or CTSE or CTSO

6332. MAR05274
   405 ATP + 810 H2O + haptoglobin => 405 ADP + 30 alanine + 9 arginine + 21 asparagine + 25 aspartate + 12 cysteine + 25 glutamate + 17 glutamine + 31 glycine + 411 H+ + 13 histidine + 18 isoleucine + 31 leucine + 35 lysine + 5 methionine + 8 phenylalanine + 405 Pi + 21 proline + 18 serine + 22 threonine + 8 tryptophan + 21 tyrosine + 36 valine  (lysosome)
   Genes: CTSA or CTSG or LGMN or CTSZ or CTSH or CTSC or CTSD or CTSL or CTSV or CTSK or CTSS or CTSB or TPP1 or CTSW or CTSF or CTSE or CTSO

6333. MAR05276
   809 ATP + 1618 H2O + plasminogen => 809 ADP + 37 alanine + 42 arginine + 40 asparagine + 36 aspartate + 48 cysteine + 56 glutamate + 31 glutamine + 62 glycine + 810 H+ + 24 histidine + 22 isoleucine + 48 leucine + 49 lysine + 11 methionine + 21 phenylalanine + 809 Pi + 69 proline + 56 serine + 61 threonine + 19 tryptophan + 30 tyrosine + 48 valine  (lysosome)
   Genes: CTSA or CTSG or LGMN or CTSZ or CTSH or CTSC or CTSD or CTSL or CTSV or CTSK or CTSS or CTSB or TPP1 or CTSW or CTSF or CTSE or CTSO

6334. MAR05278
   621 ATP + 1242 H2O + prothrombin => 621 ADP + 42 alanine + 44 arginine + 25 asparagine + 35 aspartate + 26 cysteine + 51 glutamate + 26 glutamine + 49 glycine + 634 H+ + 13 histidine + 22 isoleucine + 51 leucine + 29 lysine + 9 methionine + 21 phenylalanine + 621 Pi + 33 proline + 38 serine + 36 threonine + 14 tryptophan + 21 tyrosine + 37 valine  (lysosome)
   Genes: CTSA or CTSG or LGMN or CTSZ or CTSH or CTSC or CTSD or CTSL or CTSV or CTSK or CTSS or CTSB or TPP1 or CTSW or CTSF or CTSE or CTSO

6335. MAR05280
   MAM00186l + 697 ATP + 1394 H2O => 697 ADP + 61 alanine + 27 arginine + 34 asparagine + 45 aspartate + 40 cysteine + 42 glutamate + 17 glutamine + 52 glycine + 699 H+ + 19 histidine + 15 isoleucine + 65 leucine + 58 lysine + 10 methionine + 28 phenylalanine + 697 Pi + 32 proline + 41 serine + 30 threonine + 8 tryptophan + 26 tyrosine + 48 valine  (lysosome)
   Genes: CTSA or CTSG or LGMN or CTSZ or CTSH or CTSC or CTSD or CTSL or CTSV or CTSK or CTSS or CTSB or TPP1 or CTSW or CTSF or CTSE or CTSO

6336. MAR05285
   284 ATP + 568 H2O + STAR => 284 ADP + 21 alanine + 20 arginine + 11 asparagine + 10 aspartate + 5 cysteine + 22 glutamate + 17 glutamine + 21 glycine + 277 H+ + 6 histidine + 10 isoleucine + 31 leucine + 19 lysine + 12 methionine + 6 phenylalanine + 284 Pi + 12 proline + 20 serine + 12 threonine + 5 tryptophan + 4 tyrosine + 21 valine  (lysosome)
   Genes: CTSA or CTSG or LGMN or CTSZ or CTSH or CTSC or CTSD or CTSL or CTSV or CTSK or CTSS or CTSB or TPP1 or CTSW or CTSF or CTSE or CTSO

6337. MAR05287
   apocytochrome-C + 324 ATP + 648 H2O => 324 ADP + 38 alanine + 23 arginine + 5 asparagine + 14 aspartate + 6 cysteine + 15 glutamate + 7 glutamine + 28 glycine + 316 H+ + 10 histidine + 6 isoleucine + 37 leucine + 14 lysine + 14 methionine + 10 phenylalanine + 324 Pi + 26 proline + 25 serine + 10 threonine + 3 tryptophan + 14 tyrosine + 20 valine  (lysosome)
   Genes: CTSA or CTSG or LGMN or CTSZ or CTSH or CTSC or CTSD or CTSL or CTSV or CTSK or CTSS or CTSB or TPP1 or CTSW or CTSF or CTSE or CTSO

6338. MAR05291
   474 ATP + 948 H2O + LPL => 474 ADP + 34 alanine + 22 arginine + 20 asparagine + 22 aspartate + 10 cysteine + 31 glutamate + 13 glutamine + 32 glycine + 470 H+ + 16 histidine + 25 isoleucine + 38 leucine + 35 lysine + 7 methionine + 21 phenylalanine + 474 Pi + 20 proline + 43 serine + 25 threonine + 9 tryptophan + 17 tyrosine + 35 valine  (lysosome)

6339. Fatty Acid Beta Oxidation (C16Dc->C14Dc), Peroxisomal (MAR05331)
   CoA + FAD + H2O + NAD+ + Hexadecanedioyl Coenzyme A => acetyl-CoA + FADH2 + H+ + NADH + Tetradecanedioyl Coenzyme A  (peroxisome)
   Genes: ACAA1 and EHHADH and HSD17B4 and ACOX1

6340. Fatty Acid Beta Oxidation (C14Dc->C12Dc), Peroxisomal (MAR05182)
   CoA + FAD + H2O + NAD+ + Tetradecanedioyl Coenzyme A => acetyl-CoA + FADH2 + H+ + NADH + Dodecanedioyl Coenzyme A  (peroxisome)
   Genes: ACAA1 and EHHADH and HSD17B4 and ACOX1

6341. Fatty Acid Activation (C16Dc), Endoplasmatic Reticulum (MAR05334)
   ATP + CoA + Hexadecanediocacid => AMP + PPi + Hexadecanedioyl Coenzyme A  (endoplasmic reticulum)
   Genes: ACSL5

6342. carbonate hydro-lyase (carbon-dioxide-forming) (MAR05407), EC 4.2.1.1
   CO2 + H2O => H+ + HCO3-  (extracellular)
   Genes: CA12 or CA2 or CA9 or CA14 or CA6 or CA4

6343. carbonate hydro-lyase (carbon-dioxide-forming) (reversible) (MAR05407_REV), EC 4.2.1.1
   H+ + HCO3- => CO2 + H2O  (extracellular)
   Genes: CA12 or CA2 or CA9 or CA14 or CA6 or CA4

6344. NADPH:oxidized-thioredoxin oxidoreductase (MAR05417), EC 1.8.1.9
   H+ + mitooxidized thioredoxin + NADPH => mitothioredoxin + NADP+  (mitochondria)
   Genes: TXNRD2 or TXNRD3 or TXNRD1

6345. MAR05429
   ATP [cytosol] + H2O [cytosol] + 2 K+ [extracellular] + 3 Na+ [cytosol] => ADP [cytosol] + H+ [cytosol] + 2 K+ [cytosol] + 3 Na+ [extracellular] + Pi [cytosol]
   Genes: (ATP1B4 and FXYD2 and ATP1A1) or (ATP1A2 and ATP1B2 and FXYD2) or (ATP1A2 and ATP1B3 and FXYD2) or (ATP1B4 and ATP1A3 and FXYD2) or (ATP1A3 and FXYD2 and ATP1B1) or (ATP1A3 and ATP1B2 and FXYD2) or (ATP1B3 and ATP1A3 and FXYD2) or (ATP1B4 and ATP1A4 and FXYD2) or (ATP1A4 and FXYD2 and ATP1B1) or (ATP1B2 and ATP1A4 and FXYD2) or (ATP1B3 and ATP1A4 and FXYD2) or (FXYD2 and ATP1B1 and ATP1A1) or (ATP1B2 and FXYD2 and ATP1A1) or (ATP1B3 and FXYD2 and ATP1A1) or (ATP1A2 and ATP1B4 and FXYD2) or (ATP1A2 and FXYD2 and ATP1B1)

6346. Fatty Acid Beta Oxidation (C9Br->C7Br), Mitochondrial (MAR06346)
   CoA + FAD + H2O + NAD+ + 4,8-Dimethylnonanoyl Coenzyme A => acetyl-CoA + FADH2 + H+ + NADH + 2,6-Dimethyl Heptanoyl Coenzyme A  (mitochondria)

6347. Fatty Acid Omega Oxidation (W-Ohc22->C22Dc) (MAR06350)
   H2O + 2 NAD+ + W-Hydroxydocosanoicacid => 2 H+ + 2 NADH + Docosanedioicacid  (cytosol)
   Genes: ALDH3A2 and ADH5

6348. Fatty Acid Omega Oxidation (W-Ohmc10->Dc10) (MAR06376)
   H2O + 2 NAD+ + W-Hydroxydecanoicacid => 3 H+ + 2 NADH + Sebacicacid  (cytosol)
   Genes: ALDH3A2 and ADH5

6349. Activation of Sebacic Acidd (MAR06804)
   ATP + CoA + Sebacicacid => AMP + PPi + Sebacoyl Coenzyme A  (cytosol)

6350. MAR06427, EC 1.14.13.30
   alpha-tocotrienol + H+ + NADPH + O2 => 13-hydroxy-alpha-tocotrienol + H2O + NADP+  (endoplasmic reticulum)
   Genes: CYP4F11 or CYP4F22 or CYP4F2 or CYP4F8 or CYP4F3

6351. MAR06429, EC 1.14.13.30
   13-hydroxy-alpha-tocotrienol + H+ + 2 NADPH + 2 O2 => 13-carboxy-alpha-tocotrienol + 3 H2O + 2 NADP+  (endoplasmic reticulum)
   Genes: CYP4F11 or CYP4F22 or CYP4F2 or CYP4F8 or CYP4F3

6352. MAR06432, EC 1.1.1.35, 1.3.3.6, 2.3.1.154, 2.3.1.16, 3.1.2.2, 4.2.1.17, 5.1.99.4, 6.2.1.-
   13-carboxy-alpha-tocotrienol + ATP + CoA + 2 H2O + NAD+ => 11-carboxy-alpha-tocotrienol + AMP + 2 H+ + NADH + PPi + propanoyl-CoA  (mitochondria)
   Genes: ACAA1 or HSD17B10 or HADHA or ACOX3 or ACOT7 or ACOT8 or ACOT2 or ECHS1 or SLC27A1 or HSD17B4 or BAAT or HADHB or HADH or SLC27A2 or SLC27A3 or AASDH or ACOX1 or ACSF2 or SLC27A4 or ACAA2 or ACSF3 or ACOT4 or ACOT1 or AMACR

6353. MAR06433, EC 1.1.1.35, 1.3.1.34, 1.3.3.6, 2.3.1.16, 3.1.2.2, 3.1.2.27, 4.2.1.17, 5.1.99.4, 5.3.3.8, 6.2.1.-
   11-carboxy-alpha-tocotrienol + ATP + CoA + 2 H2O + NAD+ + O2 => 9-carboxy-alpha-tocotrienol + acetyl-CoA + AMP + 2 H+ + H2O2 + NADH + PPi  (mitochondria)
   Genes: ACAA1 or HSD17B10 or HADHA or ACOX3 or ACOT7 or ACOT8 or DECR1 or ACOT2 or ECHS1 or SLC27A1 or HSD17B4 or BAAT or HADHB or HADH or SLC27A2 or SLC27A3 or AASDH or ACOX1 or ACSF2 or SLC27A4 or ACAA2 or ECI1 or ACSF3 or ACOT4 or ACOT1 or ECI2 or AMACR or DECR2